Pyrimidine metabolism in Neisseria gonorrhoeae (strain NCCP11945)
Subsystem of Path2Models BMID000000141723, a genome-scale metabolic model of Neisseria gonorrhoeae (strain NCCP11945). It holds 49 reactions and 61 genes.
The model assigns no subsystems; reactions are grouped by the KEGG pathway of their KEGG reaction, so a group may be only a fragment of its pathway. Arrows are two-way because the pipeline did not curate directions.

1. ATP:UMP phosphotransferase (MNXR56029_i), EC 2.7.4.14, 2.7.4.22, 2.7.4.25, 2.7.4.4
   UDP + ADP <=> ATP + UMP(2-)  (intracellular)
   Genes: NGK_2269 or NGK_1311 or MetaCyc_GJ73_1335_MONOMER or MetaCyc_GJ73_2321_MONOMER
   KEGG R00158

2. UMP:diphosphate phospho-alpha-D-ribosyltransferase (MNXR56037_i), EC 2.4.2.9
   uracil + 5-phosphoribosyl diphosphate <=> diphosphate(3-) + UMP(2-)  (intracellular)
   Genes: NGK_0510 or MetaCyc_GJ73_524_MONOMER
   KEGG R00966

3. Orotidine-5'-phosphate:diphosphate phospho-alpha-D-ribosyl-transferase (MNXR55810_i), EC 2.4.2.10
   orotate + 5-phosphoribosyl diphosphate <=> diphosphate(3-) + orotidine 5'-phosphate(3-)  (intracellular)
   Genes: NGK_0037 or MetaCyc_GJ73_38_MONOMER
   KEGG R01870

4. orotidine-5'-phosphate carboxy-lyase (UMP-forming) (MNXR3967_i), EC 4.1.1.23
   H(+) + orotidine 5'-phosphate(3-) <=> CO(2) + UMP(2-)  (intracellular)
   Genes: NGK_0563 or MetaCyc_GJ73_577_MONOMER
   KEGG R00965

5. Uridine 5'-monophosphate phosphohydrolase (MNXR3875_i), EC 3.1.3.1, 3.1.3.2, 3.1.3.25, 3.1.3.31, 3.1.3.5, 3.1.4.16
   H2O + UMP(2-) <=> uridine + phosphate  (intracellular)
   Genes: NGK_0724
   KEGG R00963

6. GTP:uridine 5'-phosphotransferase (MNXR56043_i), EC 2.7.1.48
   H(+) + uridine + GTP <=> H(+) + GDP(2-) + UMP(2-)  (intracellular)
   KEGG R00968

7. GTP:cytidine 5'-phosphotransferase (MNXR55181_i), EC 2.7.1.-, 2.7.1.48
   H(+) + cytidine + GTP <=> H(+) + GDP(2-) + CMP  (intracellular)
   KEGG R00517

8. Uridine triphosphate pyrophosphohydrolase (MNXR3903_i), EC 3.1.3.31, 3.1.4.1, 3.6.1.19, 3.6.1.23, 3.6.1.8, 3.6.1.9
   H(+) + diphosphate(3-) + UMP(2-) <=> UTP (3-) + H2O  (intracellular)
   Genes: NGK_0356
   KEGG R00662

9. UTP:RNA uridylyltransferase (MNXR59158_i), EC 2.7.7.48, 2.7.7.52, 2.7.7.6
   diphosphate(3-) + A 3'-phosphopolynucleotide <=> UTP (3-) + A 3'-phosphopolynucleotide  (intracellular)
   Genes: NGK_1530 or NGK_2420 or NGK_2421 or NGK_2452
   KEGG R00443

10. polyribonucleotide:phosphate uridylyltransferase (MNXR59153_i), EC 2.7.7.8
   UDP + A 3'-phosphopolynucleotide <=> A 3'-phosphopolynucleotide + phosphate  (intracellular)
   Genes: NGK_0489
   KEGG R00438

11. CTP:RNA cytidylyltransferase (DNA-directed) (MNXR59157_i), EC 2.7.7.48, 2.7.7.6
   A 3'-phosphopolynucleotide + CTP(3-) <=> diphosphate(3-) + A 3'-phosphopolynucleotide  (intracellular)
   Genes: NGK_1530 or NGK_2420 or NGK_2421 or NGK_2452
   KEGG R00442

12. polyribonucleotide:phosphate cytidylyltransferase (MNXR59155_i), EC 2.7.7.8
   CDP + A 3'-phosphopolynucleotide <=> A 3'-phosphopolynucleotide + phosphate  (intracellular)
   Genes: NGK_0489
   KEGG R00440

13. Deoxycytidine triphosphate:DNA deoxynucleotidyltransferase (DNA-directed) (MNXR14584_i), EC 2.7.7.7
   diphosphate(3-) + DNA <=> dCTP(3-) + DNA  (intracellular)
   Genes: NGK_0002 or NGK_0003 or NGK_0113 or NGK_0284 or NGK_0430 or NGK_0504 or NGK_0767 or NGK_0823 or NGK_1135 or NGK_2570
   KEGG R00377

14. ATP:dCDP phosphotransferase (MNXR55764_i), EC 2.7.4.6
   H(+) + ATP + dCDP <=> dCTP(3-) + ADP  (intracellular)
   Genes: NGK_1320 or MetaCyc_GJ73_1344_MONOMER
   KEGG R02326

15. dCTP aminohydrolase (MNXR1475_i), EC 3.5.4.13, 3.5.4.14
   H(+) + H2O + dCTP(3-) <=> NH4(+) + dUTP(3-)  (intracellular)
   Genes: NGK_0589 or MetaCyc_GJ73_603_MONOMER
   KEGG R02325

16. dUTP nucleotidohydrolase (MNXR1816_i), EC 3.6.1.19, 3.6.1.23
   H2O + dUTP(3-) <=> H(+) + diphosphate(3-) + dUMP  (intracellular)
   Genes: NGK_0631 or NGK_0356 or MetaCyc_GJ73_648_MONOMER
   KEGG R02100

17. ATP:dUMP phosphotransferase (MNXR56041_i), EC 2.7.4.14, 2.7.4.22, 2.7.4.25, 2.7.4.4, 2.7.4.9, 2.7.4.-
   dUDP + ADP <=> dUMP + ATP  (intracellular)
   Genes: NGK_0373
   KEGG R02098

18. 5,10-Methylenetetrahydrofolate:dUMP C-methyltransferase (MNXR5095_i), EC 2.1.1.45
   (6R)-5,10-methylenetetrahydrofolate + dUMP <=> dTMP + dihydrofolate(2-)  (intracellular)
   Genes: NGK_1590 or MetaCyc_GJ73_1622_MONOMER
   KEGG R02101

19. ATP:dTMP phosphotransferase (MNXR55303_i), EC 2.7.4.12, 2.7.4.9
   dTDP + ADP <=> dTMP + ATP  (intracellular)
   Genes: NGK_0373 or MetaCyc_GJ73_383_MONOMER or MetaCyc_GJ73_826_MONOMER
   KEGG R02094

20. Thymidylate 5'-phosphohydrolase (MNXR3878_i), EC 3.1.3.35, 3.1.3.5
   H2O + dTMP <=> thymidine + phosphate  (intracellular)
   Genes: NGK_0724
   KEGG R01569

21. ATP:thymidine 5'-phosphotransferase (MNXR5091_i), EC 2.7.1.21
   H(+) + dTMP + ADP <=> ATP + thymidine  (intracellular)
   KEGG R01567

22. thymidine:phosphate deoxy-alpha-D-ribosyltransferase (MNXR5093_i), EC 2.4.2.2, 2.4.2.4
   thymidine + phosphate <=> thymine + 2-deoxy-alpha-D-ribose 1-phosphate(2-)  (intracellular)
   KEGG R01570

23. deoxythymidine triphosphate:DNA deoxynucleotidyltransferase (DNA-directed) (MNXR14585_i), EC 2.7.7.7
   diphosphate(3-) + DNA <=> dTTP(3-) + DNA  (intracellular)
   Genes: NGK_0002 or NGK_0003 or NGK_0113 or NGK_0284 or NGK_0430 or NGK_0504 or NGK_0767 or NGK_0823 or NGK_1135 or NGK_2570
   KEGG R00378

24. ATP:dTDP phosphotransferase (MNXR55761_i), EC 2.7.4.6
   H(+) + dTDP + ATP <=> dTTP(3-) + ADP  (intracellular)
   Genes: NGK_1320 or MetaCyc_GJ73_1344_MONOMER
   KEGG R02093

25. ATP:dUDP phosphotransferase (MNXR55763_i), EC 2.7.4.6
   H(+) + ATP + dUDP <=> dUTP(3-) + ADP  (intracellular)
   Genes: NGK_1320 or MetaCyc_GJ73_1344_MONOMER
   KEGG R02331

26. CTP aminohydrolase (MNXR1476_i), EC 3.5.4.13
   H(+) + H2O + CTP(3-) <=> UTP (3-) + NH4(+)  (intracellular)
   Genes: NGK_0589
   KEGG R00568

27. UTP:ammonia ligase (ADP-forming) (MNXR1317_i), EC 6.3.4.2
   2 H(+) + CTP(3-) + ADP + phosphate <=> UTP (3-) + NH4(+) + ATP  (intracellular)
   Genes: NGK_0301
   KEGG R00571

28. Cytosine aminohydrolase (MNXR1306_i), EC 3.5.4.1
   H(+) + H2O + cytosine <=> NH4(+) + uracil  (intracellular)
   Genes: MetaCyc_GJ73_878_MONOMER
   KEGG R00974

29. Cytidine aminohydrolase (MNXR1374_i), EC 3.5.4.5
   H(+) + H2O + cytidine <=> NH4(+) + uridine  (intracellular)
   KEGG R01878

30. Uridine:phosphate alpha-D-ribosyltransferase (MNXR4548_i), EC 2.4.2.2, 2.4.2.3
   uridine + phosphate <=> uracil + alpha-D-ribose 1-phosphate(2-)  (intracellular)
   KEGG R01876

31. ATP:uridine 5'-phosphotransferase (MNXR5306_i), EC 2.7.1.48
   H(+) + ADP + UMP(2-) <=> uridine + ATP  (intracellular)
   KEGG R00964

32. ATP:UDP phosphotransferase (MNXR55759_i), EC 2.7.4.6
   H(+) + UDP + ATP <=> UTP (3-) + ADP  (intracellular)
   Genes: NGK_1320 or MetaCyc_GJ73_1344_MONOMER
   KEGG R00156

33. UTP:L-glutamine amido-ligase (ADP-forming) (MNXR32700_i), EC 6.3.4.2
   2 H(+) + CTP(3-) + ADP + L-glutamate + phosphate <=> UTP (3-) + H2O + ATP + L-glutamine zwitterion  (intracellular)
   Genes: NGK_0301 or MetaCyc_GJ73_310_MONOMER
   KEGG R00573

34. hydrogen-carbonate:L-glutamine amido-ligase (ADP-forming, carbamate-phosphorylating) (MNXR33037_i), EC 6.3.5.5
   H2O + 2 ATP + L-glutamine zwitterion + bicarbonate <=> 2 H(+) + carbamoyl phosphate(2-) + 2 ADP + L-glutamate + phosphate  (intracellular)
   Genes: NGK_0061 or NGK_0062 or NGK_0067 or MetaCyc_GJ73_62_MONOMER or MetaCyc_GJ73_63_MONOMER or MetaCyc_GJ73_68_MONOMER
   KEGG R00575

35. carbamoyl-phosphate:L-aspartate carbamoyltransferase (MNXR856_i), EC 2.1.3.2
   H(+) + N-carbamoyl-L-aspartate(2-) + phosphate <=> carbamoyl phosphate(2-) + L-aspartate(1-)  (intracellular)
   Genes: NGK_2390 or NGK_2391 or MetaCyc_GJ73_2448_MONOMER or MetaCyc_GJ73_2449_MONOMER
   KEGG R01397

36. (S)-dihydroorotate:fumarate oxidoreductase (MNXR9364_i), EC 1.3.98.1
   orotate + succinate(2-) <=> (S)-dihydroorotate + fumarate(2-)  (intracellular)
   Genes: NGK_2521 or MetaCyc_GJ73_2594_MONOMER
   KEGG R01867

37. (S)-dihydroorotate amidohydrolase (MNXR1576_i), EC 3.5.2.3
   H2O + (S)-dihydroorotate <=> H(+) + N-carbamoyl-L-aspartate(2-)  (intracellular)
   Genes: NGK_0392 or MetaCyc_GJ73_403_MONOMER
   KEGG R01993

38. (S)-dihydroorotate:quinone oxidoreductase (MNXR59294_i), EC 1.3.5.2
   orotate + a quinol <=> a quinone + (S)-dihydroorotate  (intracellular)
   Genes: NGK_2521
   KEGG R01868

39. (S)-dihydroorotate:NAD+ oxidoreductase (MNXR5700_i), EC 1.3.1.14, 1.3.3.2, 1.3.99.11
   H(+) + NADH(2-) + orotate <=> (S)-dihydroorotate + NAD(+)  (intracellular)
   Genes: NGK_2521 or MetaCyc_GJ73_2594_MONOMER
   KEGG R01869

40. ATP:CDP phosphotransferase (MNXR55760_i), EC 2.7.4.3, 2.7.4.6
   H(+) + CDP + ATP <=> CTP(3-) + ADP  (intracellular)
   Genes: NGK_1320 or MetaCyc_GJ73_1344_MONOMER
   KEGG R00570

41. ATP:CMP phosphotransferase (MNXR55182_i), EC 2.7.4.14, 2.7.4.25, 2.7.4.3
   CDP + ADP <=> ATP + CMP  (intracellular)
   Genes: NGK_1311 or MetaCyc_GJ73_1335_MONOMER
   KEGG R00512

42. Cytidine-5'-monophosphate phosphohydrolase (MNXR3877_i), EC 3.1.3.1, 3.1.3.2, 3.1.3.5
   H2O + CMP <=> cytidine + phosphate  (intracellular)
   Genes: NGK_0724
   KEGG R00511

43. ATP:cytidine 5'-phosphotransferase (MNXR1376_i), EC 2.7.1.-, 2.7.1.48, 2.7.1.76
   H(+) + CMP + ADP <=> ATP + cytidine  (intracellular)
   KEGG R00513

44. 2'-Deoxyuridine 5'-diphosphate:oxidized-thioredoxin 2'-oxidoreductase (MNXR55892_i), EC 1.17.4.1
   thioredoxin + UDP <=> thioredoxin disulfide + H2O + dUDP  (intracellular)
   Genes: NGK_1301 or NGK_1302
   KEGG R02018

45. NADPH:oxidized-thioredoxin oxidoreductase (MNXR5117_i), EC 1.6.4.5, 1.8.1.9
   H(+) + thioredoxin disulfide + NADPH <=> thioredoxin + NADP(+)  (intracellular)
   Genes: NGK_1341 or MetaCyc_GJ73_1365_MONOMER
   KEGG R02016

46. 2'-Deoxycytidine diphosphate:oxidized-thioredoxin 2'-oxidoreductase (MNXR55890_i), EC 1.17.4.1
   thioredoxin + CDP <=> thioredoxin disulfide + H2O + dCDP  (intracellular)
   Genes: NGK_1301 or NGK_1302 or MetaCyc_GJ73_1325_MONOMER or MetaCyc_GJ73_1326_MONOMER
   KEGG R02024

47. ATP:dCMP phosphotransferase (MNXR55188_i), EC 2.7.4.14, 2.7.4.25, 2.7.4.-
   dCDP + ADP <=> dCMP(2-) + ATP  (intracellular)
   Genes: NGK_1311 or MetaCyc_GJ73_1335_MONOMER
   KEGG R01665

48. 2'-Deoxycytidine 5'-monophosphate phosphohydrolase (MNXR3876_i), EC 3.1.3.-, 3.1.3.5
   H2O + dCMP(2-) <=> 2'-deoxycytidine + phosphate  (intracellular)
   Genes: NGK_0724
   KEGG R01664

49. dCDP nucleotidohydrolase (MNXR55753_i), EC 3.6.1.12, 3.6.1.15, 3.6.1.19, 3.6.1.6, 3.6.1.9
   H2O + dCDP <=> H(+) + dCMP(2-) + phosphate  (intracellular)
   Genes: NGK_1311
   KEGG R01667